AGORA2 Salmonella enterica subsp enterica serovar Montevideo str 4441 H: Transport, periplasmatic (part 2 of 5)
Organism: Salmonella enterica subsp enterica serovar Montevideo str 4441 H
1081 reactions.

203. Alpha-Hydroxyalprazolam diffusion extracellular to periplasm
   Alpha-Hydroxyalprazolam [extracellular space] <=> Alpha-Hydroxyalprazolam [periplasm]

204. Desmethylalfentanil Glucuronide (AM14 Glucuronide) diffusion extracellular to periplasm
   Desmethylalfentanil Glucuronide (AM14 Glucuronide) [extracellular space] <=> Desmethylalfentanil Glucuronide (AM14 Glucuronide) [periplasm]

205. Glucuronate transport in via proton symport Desmethylalfentanil Glucuronide (AM14 Glucuronide), periplasmatic
   Desmethylalfentanil Glucuronide (AM14 Glucuronide) [periplasm] + H+ [periplasm] => Desmethylalfentanil Glucuronide (AM14 Glucuronide) [cytosol] + H+ [cytosol]

206. beta-glucuronidase reaction product export Desmethylalfentanil (AM14), periplasmatic
   Desmethylalfentanil (AM14) [cytosol] => Desmethylalfentanil (AM14) [periplasm]

207. Desmethylalfentanil (AM14) diffusion extracellular to periplasm
   Desmethylalfentanil (AM14) [extracellular space] <=> Desmethylalfentanil (AM14) [periplasm]

208. beta-glucuronidase reaction product export AM1c (cyclosporine), periplasmatic
   AM1c (cyclosporine) [cytosol] => AM1c (cyclosporine) [periplasm]

209. AM1c (cyclosporine) diffusion extracellular to periplasm
   AM1c (cyclosporine) [extracellular space] <=> AM1c (cyclosporine) [periplasm]

210. AM1c-glucuronide (cyclosporine) diffusion extracellular to periplasm
   AM1c-glucuronide (cyclosporine) [extracellular space] <=> AM1c-glucuronide (cyclosporine) [periplasm]

211. Glucuronate transport in via proton symport AM1c-glucuronide (cyclosporine), periplasmatic
   AM1c-glucuronide (cyclosporine) [periplasm] + H+ [periplasm] => AM1c-glucuronide (cyclosporine) [cytosol] + H+ [cytosol]

212. N-(4-Hydroxyphenyl)Propanamide Glucuronide (AM5 Glucuronide) diffusion extracellular to periplasm
   N-(4-Hydroxyphenyl)Propanamide Glucuronide (AM5 Glucuronide) [extracellular space] <=> N-(4-Hydroxyphenyl)Propanamide Glucuronide (AM5 Glucuronide) [periplasm]

213. Glucuronate transport in via proton symport N-(4-Hydroxyphenyl)Propanamide Glucuronide (AM5 Glucuronide), periplasmatic
   N-(4-Hydroxyphenyl)Propanamide Glucuronide (AM5 Glucuronide) [periplasm] + H+ [periplasm] => N-(4-Hydroxyphenyl)Propanamide Glucuronide (AM5 Glucuronide) [cytosol] + H+ [cytosol]

214. beta-glucuronidase reaction product export N-(4-Hydroxyphenyl)Propanamide (AM5), periplasmatic
   N-(4-Hydroxyphenyl)Propanamide (AM5) [cytosol] => N-(4-Hydroxyphenyl)Propanamide (AM5) [periplasm]

215. N-(4-Hydroxyphenyl)Propanamide (AM5) diffusion extracellular to periplasm
   N-(4-Hydroxyphenyl)Propanamide (AM5) [extracellular space] <=> N-(4-Hydroxyphenyl)Propanamide (AM5) [periplasm]

216. Desmethylnoralfentanil Glucuronide (AM6 Glucuronide) diffusion extracellular to periplasm
   Desmethylnoralfentanil Glucuronide (AM6 Glucuronide) [extracellular space] <=> Desmethylnoralfentanil Glucuronide (AM6 Glucuronide) [periplasm]

217. Glucuronate transport in via proton symport Desmethylnoralfentanil Glucuronide (AM6 Glucuronide), periplasmatic
   Desmethylnoralfentanil Glucuronide (AM6 Glucuronide) [periplasm] + H+ [periplasm] => Desmethylnoralfentanil Glucuronide (AM6 Glucuronide) [cytosol] + H+ [cytosol]

218. beta-glucuronidase reaction product export Desmethylnoralfentanil (AM6), periplasmatic
   Desmethylnoralfentanil (AM6) [cytosol] => Desmethylnoralfentanil (AM6) [periplasm]

219. Desmethylnoralfentanil (AM6) diffusion extracellular to periplasm
   Desmethylnoralfentanil (AM6) [extracellular space] <=> Desmethylnoralfentanil (AM6) [periplasm]

220. Carboxylamiodarone Glucuronide (M19) diffusion extracellular to periplasm
   Carboxylamiodarone Glucuronide (M19) [extracellular space] <=> Carboxylamiodarone Glucuronide (M19) [periplasm]

221. Glucuronate transport in via proton symport Carboxylamiodarone Glucuronide (M19), periplasmatic
   Carboxylamiodarone Glucuronide (M19) [periplasm] + H+ [periplasm] => Carboxylamiodarone Glucuronide (M19) [cytosol] + H+ [cytosol]

222. beta-glucuronidase reaction product export Carboxylamiodarone (M12), periplasmatic
   Carboxylamiodarone (M12) [cytosol] => Carboxylamiodarone (M12) [periplasm]

223. Carboxylamiodarone (M12) diffusion extracellular to periplasm
   Carboxylamiodarone (M12) [extracellular space] <=> Carboxylamiodarone (M12) [periplasm]

224. Amiodarone Glucuronide (M16) diffusion extracellular to periplasm
   Amiodarone Glucuronide (M16) [extracellular space] <=> Amiodarone Glucuronide (M16) [periplasm]

225. Glucuronate transport in via proton symport Amiodarone Glucuronide (M16), periplasmatic
   Amiodarone Glucuronide (M16) [periplasm] + H+ [periplasm] => Amiodarone Glucuronide (M16) [cytosol] + H+ [cytosol]

226. beta-glucuronidase reaction product export Amiodarone, periplasmatic
   Amiodarone [cytosol] => Amiodarone [periplasm]

227. Amiodarone diffusion extracellular to periplasm
   Amiodarone [extracellular space] <=> Amiodarone [periplasm]

228. Amantadine M6 Glucuronide diffusion extracellular to periplasm
   Amantadine M6 Glucuronide [extracellular space] <=> Amantadine M6 Glucuronide [periplasm]

229. Glucuronate transport in via proton symport Amantadine M6 Glucuronide, periplasmatic
   Amantadine M6 Glucuronide [periplasm] + H+ [periplasm] => Amantadine M6 Glucuronide [cytosol] + H+ [cytosol]

230. beta-glucuronidase reaction product export Oxidation Product Of M3 M6, periplasmatic
   Oxidation Product Of M3 M6 [cytosol] => Oxidation Product Of M3 M6 [periplasm]

231. Oxidation Product Of M3 M6 diffusion extracellular to periplasm
   Oxidation Product Of M3 M6 [extracellular space] <=> Oxidation Product Of M3 M6 [periplasm]

232. 4-Aminobenzoylglycine Glucuronide diffusion extracellular to periplasm
   4-Aminobenzoylglycine Glucuronide [extracellular space] <=> 4-Aminobenzoylglycine Glucuronide [periplasm]

233. Glucuronate transport in via proton symport 4-Aminobenzoylglycine Glucuronide, periplasmatic
   4-Aminobenzoylglycine Glucuronide [periplasm] + H+ [periplasm] => 4-Aminobenzoylglycine Glucuronide [cytosol] + H+ [cytosol]

234. beta-glucuronidase reaction product export 4-Aminobenzoylglycine, periplasmatic
   4-Aminobenzoylglycine [cytosol] => 4-Aminobenzoylglycine [periplasm]

235. 4-Aminobenzoylglycine diffusion extracellular to periplasm
   4-Aminobenzoylglycine [extracellular space] <=> 4-Aminobenzoylglycine [periplasm]

236. 7-Amino Nitrozepam diffusion extracellular to periplasm
   7-Amino Nitrozepam [extracellular space] <=> 7-Amino Nitrozepam [periplasm]

237. Arabinotriose diffusion extracellular to periplasm
   Arabinotriose [extracellular space] <=> Arabinotriose [periplasm]

238. D-Arabinose diffusion extracellular to periplasm
   D-Arabinose [extracellular space] <=> D-Arabinose [periplasm]

239. D-Arabinose transport via proton symport, periplasmatic
   D-Arabinose [periplasm] + H+ [periplasm] <=> D-Arabinose [cytosol] + H+ [cytosol]

240. L-arabinose diffusion extracellular to periplasm
   L-arabinose [extracellular space] <=> L-arabinose [periplasm]

241. L-arabinose transport via ABC system, periplasmatic, EC 3.6.3.17
   L-arabinose [periplasm] + ATP [cytosol] + H2O [cytosol] => ADP [cytosol] + L-arabinose [cytosol] + H+ [cytosol] + phosphate [cytosol]

242. Arbutin diffusion extracellular to periplasm
   Arbutin [extracellular space] <=> Arbutin [periplasm]

243. arbutin transport via PEP:Pyr PTS, periplasmatic
   Arbutin [periplasm] + Phosphoenolpyruvate [cytosol] => Arbutin 6-phosphate [cytosol] + Pyruvate [cytosol]

244. L-arginine diffusion extracellular to periplasm
   L-arginine [extracellular space] <=> L-arginine [periplasm]

245. Y+Lat2 Utilized Transport, periplasmatic
   L-arginine [periplasm] + Ornithine [cytosol] <=> L-arginine [cytosol] + Ornithine [periplasm]

246. ornithine transport via ABC system, periplasmatic, EC 3.6.3.21
   ATP [cytosol] + H2O [cytosol] + Ornithine [periplasm] => ADP [cytosol] + H+ [cytosol] + Ornithine [cytosol] + phosphate [cytosol]

247. orntithine reversible transport in via proton symport, periplasmatic
   H+ [periplasm] + Ornithine [periplasm] <=> H+ [cytosol] + Ornithine [cytosol]

248. putrescine/ornithine antiporter, periplasmatic
   Ornithine [cytosol] + Putrescine [periplasm] <=> Ornithine [periplasm] + Putrescine [cytosol]

249. Ornithine diffusion extracellular to periplasm
   Ornithine [extracellular space] <=> Ornithine [periplasm]

250. L-aspartate diffusion extracellular to periplasm
   L-aspartate [extracellular space] <=> L-aspartate [periplasm]

251. L-aspartate transport via ABC system, periplasmatic, EC 3.6.3.21
   L-aspartate [periplasm] + ATP [cytosol] + H2O [cytosol] => ADP [cytosol] + L-aspartate [cytosol] + H+ [cytosol] + phosphate [cytosol]

252. Aspartate transport via proton symport (2 H) irreversible, periplasmatic
   L-aspartate [periplasm] + 2 H+ [periplasm] => L-aspartate [cytosol] + 2 H+ [cytosol]

253. L-asparate transport via proton symport (3 H), periplasmatic
   L-aspartate [periplasm] + 3 H+ [periplasm] => L-aspartate [cytosol] + 3 H+ [cytosol]

254. beta-glucuronidase reaction product export atorvastatin-acid, periplasmatic
   atorvastatin-acid [cytosol] => atorvastatin-acid [periplasm]

255. atorvastatin-acid diffusion extracellular to periplasm
   atorvastatin-acid [extracellular space] <=> atorvastatin-acid [periplasm]

256. atorvastatin-acyl-glucuronide / G2 diffusion extracellular to periplasm
   atorvastatin-acyl-glucuronide / G2 [extracellular space] <=> atorvastatin-acyl-glucuronide / G2 [periplasm]

257. Glucuronate transport in via proton symport atorvastatin-acyl-glucuronide / G2, periplasmatic
   atorvastatin-acyl-glucuronide / G2 [periplasm] + H+ [periplasm] => atorvastatin-acyl-glucuronide / G2 [cytosol] + H+ [cytosol]

258. atorvastatin-ether-glucuronide -G1 diffusion extracellular to periplasm
   atorvastatin-ether-glucuronide -G1 [extracellular space] <=> atorvastatin-ether-glucuronide -G1 [periplasm]

259. Glucuronate transport in via proton symport atorvastatin-ether-glucuronide -G1, periplasmatic
   atorvastatin-ether-glucuronide -G1 [periplasm] + H+ [periplasm] => atorvastatin-ether-glucuronide -G1 [cytosol] + H+ [cytosol]

260. atorvastatin-lactone-ether-glucuronide / G3 diffusion extracellular to periplasm
   atorvastatin-lactone-ether-glucuronide / G3 [extracellular space] <=> atorvastatin-lactone-ether-glucuronide / G3 [periplasm]

261. Glucuronate transport in via proton symport atorvastatin-lactone-ether-glucuronide / G3, periplasmatic
   atorvastatin-lactone-ether-glucuronide / G3 [periplasm] + H+ [periplasm] => atorvastatin-lactone-ether-glucuronide / G3 [cytosol] + H+ [cytosol]

262. beta-glucuronidase reaction product export atorvastatin-lactone, periplasmatic
   atorvastatin-lactone [cytosol] => atorvastatin-lactone [periplasm]

263. atorvastatin-lactone diffusion extracellular to periplasm
   atorvastatin-lactone [extracellular space] <=> atorvastatin-lactone [periplasm]

264. (R)-3-hydroxybutyrate diffusion extracellular to periplasm
   (R)-3-hydroxybutyrate [extracellular space] <=> (R)-3-hydroxybutyrate [periplasm]

265. Transport of (R)-3-hydroxybutanoate [extraorganism-cytosol](passive), periplasmatic
   (R)-3-hydroxybutyrate [periplasm] <=> (R)-3-hydroxybutyrate [cytosol]

266. Bis-(P-Hydroxy-Phenyl)-Pyridyl-2-Methane Glucuronide diffusion extracellular to periplasm
   Bis-(P-Hydroxy-Phenyl)-Pyridyl-2-Methane Glucuronide [extracellular space] <=> Bis-(P-Hydroxy-Phenyl)-Pyridyl-2-Methane Glucuronide [periplasm]

267. Glucuronate transport in via proton symport Bis-(P-Hydroxy-Phenyl)-Pyridyl-2-Methane Glucuronide, periplasmatic
   Bis-(P-Hydroxy-Phenyl)-Pyridyl-2-Methane Glucuronide [periplasm] + H+ [periplasm] => Bis-(P-Hydroxy-Phenyl)-Pyridyl-2-Methane Glucuronide [cytosol] + H+ [cytosol]

268. beta-glucuronidase reaction product export (Bis-(P-Hydroxyphenyl)-Pyridyl-2-Methane, periplasmatic
   (Bis-(P-Hydroxyphenyl)-Pyridyl-2-Methane [cytosol] => (Bis-(P-Hydroxyphenyl)-Pyridyl-2-Methane [periplasm]

269. (Bis-(P-Hydroxyphenyl)-Pyridyl-2-Methane diffusion extracellular to periplasm
   (Bis-(P-Hydroxyphenyl)-Pyridyl-2-Methane [extracellular space] <=> (Bis-(P-Hydroxyphenyl)-Pyridyl-2-Methane [periplasm]

270. beta-glucuronidase reaction product export BILR 355, periplasmatic
   BILR 355 [cytosol] => BILR 355 [periplasm]

271. BILR 355 diffusion extracellular to periplasm
   BILR 355 [extracellular space] <=> BILR 355 [periplasm]

272. BILR M10 diffusion extracellular to periplasm
   BILR M10 [extracellular space] <=> BILR M10 [periplasm]

273. Glucuronate transport in via proton symport BILR M10, periplasmatic
   BILR M10 [periplasm] + H+ [periplasm] => BILR M10 [cytosol] + H+ [cytosol]

274. BILR M12 diffusion extracellular to periplasm
   BILR M12 [extracellular space] <=> BILR M12 [periplasm]

275. Glucuronate transport in via proton symport BILR M12, periplasmatic
   BILR M12 [periplasm] + H+ [periplasm] => BILR M12 [cytosol] + H+ [cytosol]

276. beta-glucuronidase reaction product export BILR M14, periplasmatic
   BILR M14 [cytosol] => BILR M14 [periplasm]

277. BILR M14 diffusion extracellular to periplasm
   BILR M14 [extracellular space] <=> BILR M14 [periplasm]

278. BILR M15 diffusion extracellular to periplasm
   BILR M15 [extracellular space] <=> BILR M15 [periplasm]

279. Glucuronate transport in via proton symport BILR M15, periplasmatic
   BILR M15 [periplasm] + H+ [periplasm] => BILR M15 [cytosol] + H+ [cytosol]

280. BILR M16 diffusion extracellular to periplasm
   BILR M16 [extracellular space] <=> BILR M16 [periplasm]

281. Glucuronate transport in via proton symport BILR M16, periplasmatic
   BILR M16 [periplasm] + H+ [periplasm] => BILR M16 [cytosol] + H+ [cytosol]

282. beta-glucuronidase reaction product export BILR M7, periplasmatic
   BILR M7 [cytosol] => BILR M7 [periplasm]

283. BILR M7 diffusion extracellular to periplasm
   BILR M7 [extracellular space] <=> BILR M7 [periplasm]

284. Bosentan Glucuronide diffusion extracellular to periplasm
   Bosentan Glucuronide [extracellular space] <=> Bosentan Glucuronide [periplasm]

285. Glucuronate transport in via proton symport Bosentan Glucuronide, periplasmatic
   Bosentan Glucuronide [periplasm] + H+ [periplasm] => Bosentan Glucuronide [cytosol] + H+ [cytosol]

286. beta-glucuronidase reaction product export Bosentan, periplasmatic
   Bosentan [cytosol] => Bosentan [periplasm]

287. Bosentan diffusion extracellular to periplasm
   Bosentan [extracellular space] <=> Bosentan [periplasm]

288. Benzamide transport via proton symport, periplasm
   Benzamide [periplasm] + H+ [periplasm] <=> Benzamide [cytosol] + H+ [cytosol]

289. Benzoic Acid Glucuronide diffusion extracellular to periplasm
   Benzoic Acid Glucuronide [extracellular space] <=> Benzoic Acid Glucuronide [periplasm]

290. Glucuronate transport in via proton symport Benzoic Acid Glucuronide, periplasmatic
   Benzoic Acid Glucuronide [periplasm] + H+ [periplasm] => Benzoic Acid Glucuronide [cytosol] + H+ [cytosol]

291. beta-glucuronidase reaction product export Benzoate, periplasmatic
   benzoate [cytosol] => benzoate [periplasm]

292. benzoate diffusion extracellular to periplasm
   benzoate [extracellular space] <=> benzoate [periplasm]

293. chenodeoxycholate diffusion extracellular to periplasm
   chenodeoxycholate [extracellular space] <=> chenodeoxycholate [periplasm]

294. calcium(2+) diffusion extracellular to periplasm, EC 3.6.3.8
   calcium(2+) [extracellular space] <=> calcium(2+) [periplasm]

295. Calcium transport via proton antiport, irreversible, periplasmatic
   calcium(2+) [periplasm] + H+ [cytosol] => calcium(2+) [cytosol] + H+ [periplasm]

296. S-carboxy ibuprofen glucuronide diffusion extracellular to periplasm
   S-carboxy ibuprofen glucuronide [extracellular space] <=> S-carboxy ibuprofen glucuronide [periplasm]

297. Glucuronate transport in via proton symport (in),S-carboxy ibuprofen glucuronide, periplasmatic
   S-carboxy ibuprofen glucuronide [periplasm] + H+ [periplasm] => S-carboxy ibuprofen glucuronide [cytosol] + H+ [cytosol]

298. beta-glucuronidase reaction product export,S-carboxy ibuprofen, periplasmatic
   S-carboxy ibuprofen [cytosol] => S-carboxy ibuprofen [periplasm]

299. S-carboxy ibuprofen diffusion extracellular to periplasm
   S-carboxy ibuprofen [extracellular space] <=> S-carboxy ibuprofen [periplasm]

300. Cob(I)alamin diffusion extracellular to periplasm
   Cob(I)alamin [extracellular space] <=> Cob(I)alamin [periplasm]

301. Cob(1)alamin transport via ABC system, periplasmatic, EC 3.6.3.33
   ATP [cytosol] + Cob(I)alamin [periplasm] + H2O [cytosol] => ADP [cytosol] + Cob(I)alamin [cytosol] + H+ [cytosol] + phosphate [cytosol]

302. Cobalamin secretion, periplasmatic
   Cob(I)alamin [cytosol] => Cob(I)alamin [periplasm]

303. Cob(II)alamin diffusion extracellular to periplasm
   Cob(II)alamin [extracellular space] <=> Cob(II)alamin [periplasm]

304. Cob(II)alamin transport via ABC system, periplasmatic
   ATP [cytosol] + Cob(II)alamin [periplasm] + H2O [cytosol] => ADP [cytosol] + Cob(II)alamin [cytosol] + H+ [cytosol] + phosphate [cytosol]

305. Carbamazepine Glucuronide diffusion extracellular to periplasm
   Carbamazepine Glucuronide [extracellular space] <=> Carbamazepine Glucuronide [periplasm]

306. Glucuronate transport in via proton symport Carbamazepine Glucuronide, periplasmatic
   Carbamazepine Glucuronide [periplasm] + H+ [periplasm] => Carbamazepine Glucuronide [cytosol] + H+ [cytosol]

307. beta-glucuronidase reaction product export Carbamazepine, periplasmatic
   Carbamazepine [cytosol] => Carbamazepine [periplasm]

308. Carbamazepine diffusion extracellular to periplasm
   Carbamazepine [extracellular space] <=> Carbamazepine [periplasm]

309. cadmium transport out via ABC system, periplasmatic
   ATP [cytosol] + Cadmium [cytosol] + H2O [cytosol] => ADP [cytosol] + Cadmium [periplasm] + H+ [cytosol] + phosphate [cytosol]

310. Cadmium diffusion extracellular to periplasm
   Cadmium [extracellular space] <=> Cadmium [periplasm]

311. CD6168 Glucuronide diffusion extracellular to periplasm
   CD6168 Glucuronide [extracellular space] <=> CD6168 Glucuronide [periplasm]

312. Glucuronate transport in via proton symport CD6168 Glucuronide, periplasmatic
   CD6168 Glucuronide [periplasm] + H+ [periplasm] => CD6168 Glucuronide [cytosol] + H+ [cytosol]

313. beta-glucuronidase reaction product export CD6168, periplasmatic
   CD6168 [cytosol] => CD6168 [periplasm]

314. CD6168 diffusion extracellular to periplasm
   CD6168 [extracellular space] <=> CD6168 [periplasm]

315. L-cysteinylglycine diffusion extracellular to periplasm
   L-cysteinylglycine [extracellular space] <=> L-cysteinylglycine [periplasm]

316. L-cysteinylglycine transport via ABC system, periplasmatic
   ATP [cytosol] + L-cysteinylglycine [periplasm] + H2O [cytosol] => ADP [cytosol] + L-cysteinylglycine [cytosol] + H+ [cytosol] + phosphate [cytosol]

317. Chloramphenicol 3-Glucuronide diffusion extracellular to periplasm
   Chloramphenicol 3-Glucuronide [extracellular space] <=> Chloramphenicol 3-Glucuronide [periplasm]

318. Glucuronate transport in via proton symport Chloramphenicol 3-Glucuronide, periplasmatic
   Chloramphenicol 3-Glucuronide [periplasm] + H+ [periplasm] => Chloramphenicol 3-Glucuronide [cytosol] + H+ [cytosol]

319. beta-glucuronidase reaction product export Chloramphenicol, periplasmatic
   Chloramphenicol [cytosol] => Chloramphenicol [periplasm]

320. Chloramphenicol diffusion extracellular to periplasm
   Chloramphenicol [extracellular space] <=> Chloramphenicol [periplasm]

321. Cholate diffusion extracellular to periplasm
   Cholate [extracellular space] <=> Cholate [periplasm]

322. Citrate diffusion extracellular to periplasm
   Citrate [extracellular space] <=> Citrate [periplasm]

323. citrate transport in via proton symport, periplasmatic
   Citrate [periplasm] + H+ [periplasm] => Citrate [cytosol] + H+ [cytosol]

324. Citrate transport via succinate antiport, periplasmatic
   Citrate [periplasm] + Succinate [cytosol] <=> Citrate [cytosol] + Succinate [periplasm]

325. succinate transport via proton symport (2 H), periplasmatic
   2 H+ [periplasm] + Succinate [periplasm] => 2 H+ [cytosol] + Succinate [cytosol]

326. Succinate transport via diffusion, periplasmatic
   Succinate [cytosol] <=> Succinate [periplasm]

327. Succintate transport via proton symport (3 H), periplasmatic
   3 H+ [periplasm] + Succinate [periplasm] => 3 H+ [cytosol] + Succinate [cytosol]

328. Succinate diffusion extracellular to periplasm
   Succinate [extracellular space] <=> Succinate [periplasm]

329. Carboxycelecoxib Glucuronide diffusion extracellular to periplasm
   Carboxycelecoxib Glucuronide [extracellular space] <=> Carboxycelecoxib Glucuronide [periplasm]

330. Glucuronate transport in via proton symport Carboxycelecoxib Glucuronide, periplasmatic
   Carboxycelecoxib Glucuronide [periplasm] + H+ [periplasm] => Carboxycelecoxib Glucuronide [cytosol] + H+ [cytosol]

331. beta-glucuronidase reaction product export Carboxycelecoxib, periplasmatic
   Carboxycelecoxib [cytosol] => Carboxycelecoxib [periplasm]

332. Carboxycelecoxib diffusion extracellular to periplasm
   Carboxycelecoxib [extracellular space] <=> Carboxycelecoxib [periplasm]

333. Celecoxib Glucuronide diffusion extracellular to periplasm
   Celecoxib Glucuronide [extracellular space] <=> Celecoxib Glucuronide [periplasm]

334. Glucuronate transport in via proton symport Celecoxib Glucuronide, periplasmatic
   Celecoxib Glucuronide [periplasm] + H+ [periplasm] => Celecoxib Glucuronide [cytosol] + H+ [cytosol]

335. beta-glucuronidase reaction product export Celecoxib, periplasmatic
   Celecoxib [cytosol] => Celecoxib [periplasm]

336. Celecoxib diffusion extracellular to periplasm
   Celecoxib [extracellular space] <=> Celecoxib [periplasm]

337. beta-glucuronidase reaction product export Clopidogrel Carboxylic Acid, periplasmatic
   Clopidogrel Carboxylic Acid [cytosol] => Clopidogrel Carboxylic Acid [periplasm]

338. Clopidogrel Carboxylic Acid diffusion extracellular to periplasm
   Clopidogrel Carboxylic Acid [extracellular space] <=> Clopidogrel Carboxylic Acid [periplasm]

339. Clopidogrel Acyl-Beta-D-Glucuronide diffusion extracellular to periplasm
   Clopidogrel Acyl-Beta-D-Glucuronide [extracellular space] <=> Clopidogrel Acyl-Beta-D-Glucuronide [periplasm]

340. Glucuronate transport in via proton symport Clopidogrel Acyl-Beta-D-Glucuronide, periplasmatic
   Clopidogrel Acyl-Beta-D-Glucuronide [periplasm] + H+ [periplasm] => Clopidogrel Acyl-Beta-D-Glucuronide [cytosol] + H+ [cytosol]

341. Chloride diffusion extracellular to periplasm
   Chloride [extracellular space] <=> Chloride [periplasm]

342. Major Facilitator(MFS) TCDB:2.A.1.14.6, periplasmatic
   Chloride [periplasm] <=> Chloride [cytosol]

343. carbon dioxide diffusion extracellular to periplasm
   CO2 [extracellular space] <=> CO2 [periplasm]

344. CO2 Transporter via Diffusion, periplasmatic
   CO2 [periplasm] <=> CO2 [cytosol]

345. Co2+ diffusion extracellular to periplasm
   Co2+ [extracellular space] <=> Co2+ [periplasm]

346. cobalt transport in/out via permease (no H+), periplasmatic
   Co2+ [cytosol] <=> Co2+ [periplasm]

347. L-Carnitine diffusion extracellular to periplasm
   L-Carnitine [extracellular space] <=> L-Carnitine [periplasm]

348. Carnitine/butyrobetaine antiporter, periplasmatic
   L-Carnitine [periplasm] + gamma-butyrobetaine [cytosol] <=> L-Carnitine [cytosol] + gamma-butyrobetaine [periplasm]

349. gamma-butyrobetaine diffusion extracellular to periplasm
   gamma-butyrobetaine [extracellular space] <=> gamma-butyrobetaine [periplasm]

350. beta-glucuronidase reaction product export cerivastatin-M1, periplasmatic
   cerivastatin-M1 [cytosol] => cerivastatin-M1 [periplasm]

351. cerivastatin-M1 diffusion extracellular to periplasm
   cerivastatin-M1 [extracellular space] <=> cerivastatin-M1 [periplasm]

352. beta-glucuronidase reaction product export cerivastatin-M23, periplasmatic
   cerivastatin-M23 [cytosol] => cerivastatin-M23 [periplasm]

353. cerivastatin-M23 diffusion extracellular to periplasm
   cerivastatin-M23 [extracellular space] <=> cerivastatin-M23 [periplasm]

354. cytosine diffusion extracellular to periplasm
   cytosine [extracellular space] <=> cytosine [periplasm]

355. cytosine transport in via proton symport, periplasmatic
   cytosine [periplasm] + H+ [periplasm] => cytosine [cytosol] + H+ [cytosol]

356. crotonobetaine diffusion extracellular to periplasm
   crotonobetaine [extracellular space] <=> crotonobetaine [periplasm]

357. Crotonobetaine transport, periplasmatic
   crotonobetaine [cytosol] => crotonobetaine [periplasm]

358. Cu2+ diffusion extracellular to periplasm
   Cu2+ [extracellular space] <=> Cu2+ [periplasm]

359. Copper transport via ABC system, periplasmatic
   ATP [cytosol] + Cu2+ [periplasm] + H2O [cytosol] => ADP [cytosol] + Cu2+ [cytosol] + H+ [cytosol] + phosphate [cytosol]

360. Copper export via ATPase, periplasmatic
   ATP [cytosol] + Cu2+ [cytosol] + H2O [cytosol] => ADP [cytosol] + Cu2+ [periplasm] + H+ [cytosol] + phosphate [cytosol]

361. cerivastatin-M1-glucuronide diffusion extracellular to periplasm
   cerivastatin-M1-glucuronide [extracellular space] <=> cerivastatin-M1-glucuronide [periplasm]

362. Glucuronate transport in via proton symport cerivastatin-M1-glucuronide, periplasmatic
   cerivastatin-M1-glucuronide [periplasm] + H+ [periplasm] => cerivastatin-M1-glucuronide [cytosol] + H+ [cytosol]

363. cerivastatin-M23-glucuronide diffusion extracellular to periplasm
   cerivastatin-M23-glucuronide [extracellular space] <=> cerivastatin-M23-glucuronide [periplasm]

364. Glucuronate transport in via proton symport cerivastatin-M23-glucuronide, periplasmatic
   cerivastatin-M23-glucuronide [periplasm] + H+ [periplasm] => cerivastatin-M23-glucuronide [cytosol] + H+ [cytosol]

365. L-cysteine diffusion extracellular to periplasm
   L-cysteine [extracellular space] <=> L-cysteine [periplasm]

366. L-cysteine reversible transport via proton symport, periplasmatic
   L-cysteine [periplasm] + H+ [periplasm] <=> L-cysteine [cytosol] + H+ [cytosol]

367. Cytidine diffusion extracellular to periplasm
   Cytidine [extracellular space] <=> Cytidine [periplasm]

368. Cytidine Transport in via Proton Symport, Reversible, periplasmatic
   Cytidine [periplasm] + H+ [periplasm] <=> Cytidine [cytosol] + H+ [cytosol]

369. Clonazepam diffusion extracellular to periplasm
   Clonazepam [extracellular space] <=> Clonazepam [periplasm]

370. Deaminated Amiodarone Glucuronide (M14) diffusion extracellular to periplasm
   Deaminated Amiodarone Glucuronide (M14) [extracellular space] <=> Deaminated Amiodarone Glucuronide (M14) [periplasm]

371. Glucuronate transport in via proton symport Deaminated Amiodarone Glucuronide (M14), periplasmatic
   Deaminated Amiodarone Glucuronide (M14) [periplasm] + H+ [periplasm] => Deaminated Amiodarone Glucuronide (M14) [cytosol] + H+ [cytosol]

372. beta-glucuronidase reaction product export Deaminated Amiodarone (M5), periplasmatic
   Deaminated Amiodarone (M5) [cytosol] => Deaminated Amiodarone (M5) [periplasm]

373. Deaminated Amiodarone (M5) diffusion extracellular to periplasm
   Deaminated Amiodarone (M5) [extracellular space] <=> Deaminated Amiodarone (M5) [periplasm]

374. 2-deoxyadenosine diffusion extracellular to periplasm
   2-deoxyadenosine [extracellular space] <=> 2-deoxyadenosine [periplasm]

375. deoxyadenosine transport in via proton symport reversible, periplasmatic
   2-deoxyadenosine [periplasm] + H+ [periplasm] <=> 2-deoxyadenosine [cytosol] + H+ [cytosol]

376. Diclofenac Acyl Glucuronide diffusion extracellular to periplasm
   Diclofenac Acyl Glucuronide [extracellular space] <=> Diclofenac Acyl Glucuronide [periplasm]

377. Glucuronate transport in via proton symport Diclofenac Acyl Glucuronide, periplasmatic
   Diclofenac Acyl Glucuronide [periplasm] + H+ [periplasm] => Diclofenac Acyl Glucuronide [cytosol] + H+ [cytosol]

378. beta-glucuronidase reaction product export Diclofenac, periplasmatic
   Diclofenac [cytosol] => Diclofenac [periplasm]

379. Diclofenac diffusion extracellular to periplasm
   Diclofenac [extracellular space] <=> Diclofenac [periplasm]

380. deoxycholic acid diffusion extracellular to periplasm
   deoxycholic acid [extracellular space] <=> deoxycholic acid [periplasm]

381. Deoxycytidine diffusion extracellular to periplasm
   Deoxycytidine [extracellular space] <=> Deoxycytidine [periplasm]

382. deoxycytidine transport in via proton symport reversible, periplasmatic
   Deoxycytidine [periplasm] + H+ [periplasm] <=> Deoxycytidine [cytosol] + H+ [cytosol]

383. Di-N-Desethylamiodarone Glucuronide Conjugate (DDEA_Glc)  diffusion extracellular to periplasm
   Di-N-Desethylamiodarone Glucuronide Conjugate (DDEA_Glc) [extracellular space] <=> Di-N-Desethylamiodarone Glucuronide Conjugate (DDEA_Glc) [periplasm]

384. Glucuronate transport in via proton symport Di-N-Desethylamiodarone Glucuronide Conjugate (DDEA_Glc), periplasmatic
   Di-N-Desethylamiodarone Glucuronide Conjugate (DDEA_Glc) [periplasm] + H+ [periplasm] => Di-N-Desethylamiodarone Glucuronide Conjugate (DDEA_Glc) [cytosol] + H+ [cytosol]

385. beta-glucuronidase reaction product export Di-N-Desethylamiodarone (DDEA), periplasmatic
   Di-N-Desethylamiodarone (DDEA) [cytosol] => Di-N-Desethylamiodarone (DDEA) [periplasm]

386. Di-N-Desethylamiodarone (DDEA)  diffusion extracellular to periplasm
   Di-N-Desethylamiodarone (DDEA) [extracellular space] <=> Di-N-Desethylamiodarone (DDEA) [periplasm]

387. Desmethylastemozole Glucuronide diffusion extracellular to periplasm
   Desmethylastemozole Glucuronide [extracellular space] <=> Desmethylastemozole Glucuronide [periplasm]

388. Glucuronate transport in via proton symport Desmethylastemozole Glucuronide, periplasmatic
   Desmethylastemozole Glucuronide [periplasm] + H+ [periplasm] => Desmethylastemozole Glucuronide [cytosol] + H+ [cytosol]

389. beta-glucuronidase reaction product export Desmethylastemizole, periplasmatic
   Desmethylastemizole [cytosol] => Desmethylastemizole [periplasm]

390. Desmethylastemizole diffusion extracellular to periplasm
   Desmethylastemizole [extracellular space] <=> Desmethylastemizole [periplasm]

391. Gemcitabine diffusion extracellular to periplasm
   Gemcitabine [extracellular space] <=> Gemcitabine [periplasm]

392. Cytidine Deaminase (Gemcitabine), periplasmatic
   Gemcitabine + H2O + H+ => 2,2-Difluorodeoxyuridine + Ammonium  (periplasm)

393. 2,2-Difluorodeoxyuridine diffusion extracellular to periplasm
   2,2-Difluorodeoxyuridine [extracellular space] <=> 2,2-Difluorodeoxyuridine [periplasm]

394. glycochenodeoxycholate diffusion extracellular to periplasm
   glycochenodeoxycholate [extracellular space] <=> glycochenodeoxycholate [periplasm]

395. Deoxyguanosine diffusion extracellular to periplasm
   Deoxyguanosine [extracellular space] <=> Deoxyguanosine [periplasm]

396. deoxyguanosine transport in via proton symport, periplasmatic
   Deoxyguanosine [periplasm] + H+ [periplasm] => Deoxyguanosine [cytosol] + H+ [cytosol]

397. Digoxin 16-Glucuronide diffusion extracellular to periplasm
   Digoxin 16-Glucuronide [extracellular space] <=> Digoxin 16-Glucuronide [periplasm]

398. Glucuronate transport in via proton symport Digoxin 16-Glucuronide, periplasmatic
   Digoxin 16-Glucuronide [periplasm] + H+ [periplasm] => Digoxin 16-Glucuronide [cytosol] + H+ [cytosol]

399. beta-glucuronidase reaction product export Digoxin, periplasmatic
   Digoxin [cytosol] => Digoxin [periplasm]

400. Digoxin diffusion extracellular to periplasm
   Digoxin [extracellular space] <=> Digoxin [periplasm]

401. Deoxyinosine diffusion extracellular to periplasm
   Deoxyinosine [extracellular space] <=> Deoxyinosine [periplasm]

402. deoxyinosine transport in via proton symport, periplasmatic
   Deoxyinosine [periplasm] + H+ [periplasm] => Deoxyinosine [cytosol] + H+ [cytosol]

403. Deleobuvir Glucuronide diffusion extracellular to periplasm
   Deleobuvir Glucuronide [extracellular space] <=> Deleobuvir Glucuronide [periplasm]

404. Glucuronate transport in via proton symport Deleobuvir Glucuronide, periplasmatic
   Deleobuvir Glucuronide [periplasm] + H+ [periplasm] => Deleobuvir Glucuronide [cytosol] + H+ [cytosol]

405. beta-glucuronidase reaction product export Deleobuvir, periplasmatic
   Deleobuvir [cytosol] => Deleobuvir [periplasm]

406. Deleobuvir diffusion extracellular to periplasm
   Deleobuvir [extracellular space] <=> Deleobuvir [periplasm]

407. Dimethyl sulfoxide diffusion extracellular to periplasm
   Dimethyl sulfoxide [extracellular space] <=> Dimethyl sulfoxide [periplasm]

408. Dimethyl sulfide diffusion extracellular to periplasm
   Dimethyl sulfide [extracellular space] <=> Dimethyl sulfide [periplasm]

409. beta-glucuronidase reaction product export 5-O-Desmethyl Donepezil, periplasmatic
   5-O-Desmethyl Donepezil [cytosol] => 5-O-Desmethyl Donepezil [periplasm]

410. 5-O-Desmethyl Donepezil diffusion extracellular to periplasm
   5-O-Desmethyl Donepezil [extracellular space] <=> 5-O-Desmethyl Donepezil [periplasm]

411. beta-glucuronidase reaction product export 6-O-Desmethyldonepezil, periplasmatic
   6-O-Desmethyldonepezil [cytosol] => 6-O-Desmethyldonepezil [periplasm]

412. 6-O-Desmethyldonepezil diffusion extracellular to periplasm
   6-O-Desmethyldonepezil [extracellular space] <=> 6-O-Desmethyldonepezil [periplasm]

413. Donepezil Metabolite M11 diffusion extracellular to periplasm
   Donepezil Metabolite M11 [extracellular space] <=> Donepezil Metabolite M11 [periplasm]

414. Glucuronate transport in via proton symport Donepezil Metabolite M11, periplasmatic
   Donepezil Metabolite M11 [periplasm] + H+ [periplasm] => Donepezil Metabolite M11 [cytosol] + H+ [cytosol]

415. Donepezil Metabolite M12 diffusion extracellular to periplasm
   Donepezil Metabolite M12 [extracellular space] <=> Donepezil Metabolite M12 [periplasm]

416. Glucuronate transport in via proton symport Donepezil Metabolite M12, periplasmatic
   Donepezil Metabolite M12 [periplasm] + H+ [periplasm] => Donepezil Metabolite M12 [cytosol] + H+ [cytosol]

417. Donepezil Metabolite M13 diffusion extracellular to periplasm
   Donepezil Metabolite M13 [extracellular space] <=> Donepezil Metabolite M13 [periplasm]

418. Glucuronate transport in via proton symport Donepezil Metabolite M13, periplasmatic
   Donepezil Metabolite M13 [periplasm] + H+ [periplasm] => Donepezil Metabolite M13 [cytosol] + H+ [cytosol]

419. Donepezil Metabolite M14 diffusion extracellular to periplasm
   Donepezil Metabolite M14 [extracellular space] <=> Donepezil Metabolite M14 [periplasm]

420. Glucuronate transport in via proton symport Donepezil Metabolite M14, periplasmatic
   Donepezil Metabolite M14 [periplasm] + H+ [periplasm] => Donepezil Metabolite M14 [cytosol] + H+ [cytosol]

421. beta-glucuronidase reaction product export Donepezil Metabolite M9, periplasmatic
   Donepezil Metabolite M9 [cytosol] => Donepezil Metabolite M9 [periplasm]

422. Donepezil Metabolite M9 diffusion extracellular to periplasm
   Donepezil Metabolite M9 [extracellular space] <=> Donepezil Metabolite M9 [periplasm]

423. Etravarine Dihydroxylated Glucuronide diffusion extracellular to periplasm
   Etravarine Dihydroxylated Glucuronide [extracellular space] <=> Etravarine Dihydroxylated Glucuronide [periplasm]

424. Glucuronate transport in via proton symport Etravarine Dihydroxylated Glucuronide, periplasmatic
   Etravarine Dihydroxylated Glucuronide [periplasm] + H+ [periplasm] => Etravarine Dihydroxylated Glucuronide [cytosol] + H+ [cytosol]